Methylglyoxal metabolism in Saccharomyces cerevisiae S288C
Subsystem of The Consensus Genome-Scale Metabolic Model of Yeast (hongzhonglu/digital_cell_course), a genome-scale metabolic model of Saccharomyces cerevisiae S288C. It holds 6 reactions and 6 genes.

1. Putative aryl-alcohol dehydrogenase AAD3 (EC 1.1.1.-)
   NAD + 3-chlorobenzyl alcohol <-> H+ + NADH + 3-chlorobenzaldehyde  (cytoplasm)
   Genes: AAD3 or AAD4 or AAD10 or AAD14 or AAD15 or YPL088W
   Note: added after new annotation (PR #142)

2. Putative aryl-alcohol dehydrogenase AAD3 (EC 1.1.1.-)
   NAD + 3-hydroxybenzyl alcohol <-> H+ + NADH + 3-hydroxybenzaldehyde  (cytoplasm)
   Genes: AAD3 or AAD4 or AAD10 or AAD14 or AAD15 or YPL088W
   Note: added after new annotation (PR #142)

3. Putative aryl-alcohol dehydrogenase AAD3 (EC 1.1.1.-)
   NAD + 3-methylbenzyl alcohol <-> H+ + NADH + 3-methylbenzaldehyde  (cytoplasm)
   Genes: AAD3 or AAD4 or AAD10 or AAD14 or AAD15 or YPL088W
   KEGG R05347; MetaNetX MNXR94914
   Note: added after new annotation (PR #142)

4. Putative aryl-alcohol dehydrogenase AAD3 (EC 1.1.1.-)
   NAD + 4-isopropylbenzyl alcohol <-> H+ + NADH + p-cumic aldehyde  (cytoplasm)
   Genes: AAD3 or AAD4 or AAD10 or AAD14 or AAD15 or YPL088W
   Note: added after new annotation (PR #142)

5. Putative aryl-alcohol dehydrogenase AAD3 (EC 1.1.1.-)
   NAD + 4-methylbenzyl alcohol <-> H+ + NADH + 4-methylbenzaldehyde  (cytoplasm)
   Genes: AAD3 or AAD4 or AAD10 or AAD14 or AAD15 or YPL088W
   Note: added after new annotation (PR #142)

6. Benzyl alcohol:NAD+ oxidoreductase, EC 1.1.1.-
   NAD + benzyl alcohol <-> H+ + NADH + benzaldehyde  (cytoplasm)
   Genes: AAD3 or AAD4 or AAD10 or AAD14 or AAD15 or YPL088W
   KEGG R01763; MetaNetX MNXR96362
   Note: added after new annotation (PR #142)